1160721.7 (emmamglass/ProbioticsAndWomensHealth): genome-scale metabolic model of Ruminococcus bicirculans (ex Wegman et al. 2014)
File 1160721.7.sbml in the GitHub repository emmamglass/ProbioticsAndWomensHealth.

The model has 948 reactions, 1019 metabolites and 671 genes. Metabolites by compartment: cytosol 971, extracellular 48.
The model file names no subsystems; reactions are grouped by the subsystem or pathway that their identifiers have in BiGG, VMH, KEGG or MetaCyc, so a group may be only a fragment of its pathway.

Subsystems (reactions, genes):
- Reactions with no subsystem: 112, 116
- Purine metabolism: 62, 69
- Pyrimidine metabolism: 50, 38
- Exchange and demand reactions: 49, 0
- Transport: 40, 0
- Fatty acid biosynthesis: 35, 16
- Glycine, serine and threonine metabolism: 22, 22
- Glycolysis / Gluconeogenesis: 22, 30
- Arginine and proline metabolism: 21, 22
- Galactose metabolism: 20, 21
- Porphyrin and chlorophyll metabolism: 20, 25
- Metabolism of xenobiotics by cytochrome P450: 20, 3
- Phenylalanine, tyrosine and tryptophan biosynthesis: 19, 24
- Valine, leucine and isoleucine biosynthesis: 18, 12
- Cysteine and methionine metabolism: 17, 29
- Terpenoid backbone biosynthesis: 15, 10
- Alanine, aspartate and glutamate metabolism: 14, 25
- Nicotinate and nicotinamide metabolism: 14, 16
- Glycerophospholipid metabolism: 13, 13
- Starch and sucrose metabolism: 13, 23
- Lysine biosynthesis: 13, 18
- Valine, leucine and isoleucine degradation: 13, 6
- Ubiquinone and other terpenoid-quinone biosynthesis: 13, 8
- Pantothenate and CoA biosynthesis: 13, 13
- Amino sugar and nucleotide sugar metabolism: 12, 17
- Pentose phosphate pathway: 12, 16
- Fructose and mannose metabolism: 11, 13
- Biosynthesis of unsaturated fatty acids: 11, 3
- Pyruvate metabolism: 10, 13
- Histidine metabolism: 10, 12
- Thiamine metabolism: 10, 11
- Glycerolipid metabolism: 9, 12
- One carbon pool by folate: 8, 10
- Pentose and glucuronate interconversions: 8, 8
- Peptidoglycan biosynthesis: 8, 11
- Folate biosynthesis: 7, 5
- Phenylalanine metabolism: 7, 9
- Drug metabolism - other enzymes: 7, 7
- Propanoate metabolism: 7, 8
- Citrate cycle (TCA cycle): 7, 6
- Glutathione metabolism: 7, 4
- Methane metabolism: 6, 10
- Glyoxylate and dicarboxylate metabolism: 6, 9
- Vitamin B6 metabolism: 6, 4
- Glucosinolate biosynthesis: 6, 1
- Selenocompound metabolism: 5, 16
- Tryptophan metabolism: 5, 7
- Nitrogen metabolism: 5, 14
- Chloroalkane and chloroalkene degradation: 5, 12
- Aminobenzoate degradation: 4, 5
- Riboflavin metabolism: 4, 6
- Sphingolipid metabolism: 4, 11
- Drug metabolism - cytochrome P450: 4, 3
- D-Glutamine and D-glutamate metabolism: 4, 5
- Chlorocyclohexane and chlorobenzene degradation: 4, 1
- Primary bile acid biosynthesis: 4, 1
- Sulfur metabolism: 3, 4
- Cyanoamino acid metabolism: 3, 5
- Taurine and hypotaurine metabolism: 3, 4
- Nitrotoluene degradation: 3, 1
- Biotin metabolism: 3, 3
- Butanoate metabolism: 2, 2
- Naphthalene degradation: 2, 4
- Tyrosine metabolism: 2, 4
- D-Alanine metabolism: 2, 5
- Aminoacyl-tRNA biosynthesis: 2, 6
- Butirosin and neomycin biosynthesis: 2, 1
- molybdenum cofactor biosynthesis: 2, 4
- Ether lipid metabolism: 2, 3
- Carbon fixation in photosynthetic organisms: 2, 3
- Benzoate degradation: 2, 2
- capsaicin biosynthesis: 2, 0
- superpathway of gibberellin biosynthesis: 2, 0
- Glycosphingolipid biosynthesis - ganglio series: 1, 3
- lactose degradation II: 1, 5
- Fatty Acid Degradation: 1, 4
- Retinol metabolism: 1, 3
- N-Glycan biosynthesis: 1, 3
- Styrene degradation: 1, 1
- superpathway of seleno-compound metabolism: 1, 2
- Phenylpropanoid biosynthesis: 1, 4
- glycerol degradation V: 1, 3
- beta-Alanine metabolism: 1, 1
- S-methyl-5'-thioadenosine degradation III: 1, 2
- beta-alanine biosynthesis II: 1, 1
- Fatty acid elongation: 1, 1
- Limonene and pinene degradation: 1, 1
- Caprolactam degradation: 1, 1
- Steroid degradation: 1, 1
- Biosynthesis of ansamycins: 1, 2
- Phosphonate and phosphinate metabolism: 1, 1
- Streptomycin biosynthesis: 1, 2
- Biosynthesis of type II polyketide products: 1, 1
- Lipopolysaccharide biosynthesis: 1, 1
- Bisphenol degradation: 1, 0
- rubber biosynthesis: 1, 0
- L-lysine biosynthesis I: 1, 0
- enterobacterial common antigen biosynthesis: 1, 0
- L-leucine degradation I: 1, 0
- Monoterpenoid biosynthesis: 1, 0
- gibberellin biosynthesis IV (Gibberella fujikuroi): 1, 0
- oleoresin monoterpene volatiles biosynthesis: 1, 0
- nitrate reduction I (denitrification): 1, 0
- L-methionine biosynthesis IV (archaea): 1, 0
- poly(ribitol phosphate) wall teichoic acid biosynthesis I (B. subtilis): 1, 0
- nitrite-dependent anaerobic methane oxidation: 1, 0
- Diterpenoid biosynthesis: 1, 0
- 4-aminophenol degradation: 1, 0
- iron reduction and absorption: 1, 0
- mevalonate pathway II (archaea): 1, 0
- 1,3-propanediol biosynthesis (engineered): 1, 0

Biomass reaction Biomass Reaction: 0.4 Protein biosynthesis + 0.15 RNA transcription + 0.05 DNA replication + 0.05 Lipid + 0.2 Cell Wall polymer + 0.2 Cofactor Pool + 20 H2O + 20 ATP => Biomass + 20 ADP + 20 Phosphate